# Cardiolipin Biosynthesis CL(i-15:0/i-22:0/23:0/i-24:0) (PW516069)

Organism: Homo sapiens
Category: Metabolic

## Summary
Cardiolipin (CL) is an important component of the inner mitochondrial membrane where it constitutes about 20% of the total lipid composition. It is essential for the optimal function of numerous enzymes that are involved in mitochondrial energy metabolism (Wikipedia). Cardiolipin biosynthesis occurs mainly in the mitochondria, but there also exists an alternative synthesis route for CDP-diacylglycerol that takes place in the endoplasmic reticulum. This second route may supplement this pathway. All membrane-localized enzymes are coloured dark green in the image. First, dihydroxyacetone phosphate (or glycerone phosphate) from glycolysis is used by the cytosolic enzyme glycerol-3-phosphate dehydrogenase [NAD(+)] to synthesize sn-glycerol 3-phosphate. Second, the mitochondrial outer membrane enzyme glycerol-3-phosphate acyltransferase esterifies an acyl-group to the sn-1 position of sn-glycerol 3-phosphate to form 1-acyl-sn-glycerol 3-phosphate (lysophosphatidic acid or LPA). Third, the enzyme 1-acyl-sn-glycerol-3-phosphate acyltransferase converts LPA into phosphatidic acid (PA or 1,2-diacyl-sn-glycerol 3-phosphate) by esterifying an acyl-group to the sn-2 position of the glycerol backbone. PA is then transferred to the inner mitochondrial membrane to continue cardiolipin synthesis. Fourth, magnesium-dependent phosphatidate cytidylyltransferase catalyzes the conversion of PA into CDP-diacylglycerol. Fifth, CDP-diacylglycerol--glycerol-3-phosphate 3-phosphatidyltransferase synthesizes phosphatidylglycerophosphate (PGP). Sixth, phosphatidylglycerophosphatase and protein-tyrosine phosphatase dephosphorylates PGP to form phosphatidylglycerol (PG). Last, cardiolipin synthase catalyzes the synthesis of cardiolipin by transferring a phosphatidyl group from a second CDP-diacylglycerol to PG. It requires a divalent metal cation cofactor.

## Reactions among these elements
1. Dihydroxyacetone phosphate + NADH => Glycerol 3-phosphate + NAD; catalysed by Glycerol-3-phosphate dehydrogenase [NAD(+)], cytoplasmic (GPD1)
2. Isopentadecanoyl-CoA + Glycerol 3-phosphate => Coenzyme A + LysoPA(i-15:0/0:0); catalysed by Glycerol-3-phosphate acyltransferase

## Proteins
Glycerol-3-phosphate dehydrogenase [NAD(+)], cytoplasmic (GPD1, P21695); 1-Acyl-sn-glycerol-3-phosphate acyltransferase epsilon (AGPAT5, Q9NUQ2); Phosphatidate cytidylyltransferase 2 (CDS2, O95674); CDP-diacylglycerol--glycerol-3-phosphate 3-phosphatidyltransferase, mitochondrial (PGS1, Q32NB8); Phosphatidylglycerophosphatase and protein-tyrosine phosphatase 1 (PTPMT1, Q8WUK0); Cardiolipin synthase (CRLS1, Q9UJA2); Glycerol-3-phosphate acyltransferase

## Genes in the diagram
GPAM

## Metabolites
CDP-DG(i-15:0/i-22:0); Coenzyme A; Cytidine monophosphate; Cytidine triphosphate; Dihydroxyacetone phosphate; Glycerol 3-phosphate; Hydrogen Ion; Isodocosanoyl-CoA; Isopentadecanoyl-CoA; LysoPA(i-15:0/0:0); NAD; NADH; PG(16:0/16:0); Phosphate; Pyrophosphate; Water

## References
PMID 16678169, PMID 21173190, PMID 22409430, PMID 18238778